Pseudomonas_SEED_model (SystemsBioinformatics/pub-data): Cyanoamino acid metabolism
Organism: Pseudomonas putida KT2440
3 reactions and 4 genes.
The model file names no subsystems; reactions are grouped by the subsystem or pathway that their identifiers have in BiGG, VMH, KEGG or MetaCyc, so a group may be only a fragment of its pathway.

- L-Glutamate + L-3-Cyanoalanine <=> H2O + gamma-Glutamyl-beta-cyanoalanine in the cytosol_0. 5 Glutamyl peptide amino acid 5 glutamyltransferase (EC 2.3.2.2), encoded by PP_3535 or PP_4659. PROTEIN_ASSOCIATION:(PP_3535 or PP_4659)
- Formamide <=> H2O + HCN in the cytosol_0. formamide hydro lyase cyanide forming (EC 2.7.1.59, 4.2.1.66, 5.1.3.8), encoded by PP_2834. PROTEIN_ASSOCIATION:PP_2834
- (Z)-Phenylacetaldehyde oxime <=> H2O + Benzyl cyanide in the cytosol_0. Z phenylacetaldehyde oxime hydro lyase (EC 4.99.1.7), encoded by PP_5269. PROTEIN_ASSOCIATION:PP_5269